AGORA2 Escherichia coli O104 H4 str 11 02030: Folate metabolism
Organism: Escherichia coli O104 H4 str 11 02030
29 reactions and 37 genes.

reaction | equation | compartment | EC | gene rule | PMID
4-amino-4-deoxychorismate synthase | chorismate + L-glutamine -> 4-amino-4-deoxychorismate + L-glutamate | cytosol | 2.6.1.85 | 1240768.3.1782_21.peg or 1240768.3.5438_22.peg | -
4-aminobenzoate synthase | 4-amino-4-deoxychorismate -> 4-Aminobenzoate + H+ + Pyruvate | cytosol | 4.1.3.38 | 1240768.3.2500.peg | -
dihydropteroate synthase | 2-Amino-4-hydroxy-6-hydroxymethyl-7,8-dihydropteridine + 4-Aminobenzoate -> Dihydropteroate + H2O | cytosol | 2.5.1.15 | (WP_000259029.1 or BAE56_RS08050 or WP_000764731.1) or WP_000445231.1 | -
dihydrofolate synthase | ATP + Dihydropteroate + L-glutamate -> ADP + 7,8-Dihydrofolate + H+ + phosphate | cytosol | 6.3.2.12 | 1240768.3.602_11_19.peg | -
dihydrofolate reductase | 7,8-Dihydrofolate + NADP+ <-> Folate + NADPH | cytosol | 1.5.1.3 | BAE56_RS25795 or (WP_000624375.1 or BAE56_RS10680 or BAE56_RS16515) | -
Dihydrofolate Reductase | 7,8-Dihydrofolate + H+ + NADPH <-> NADP+ + 5,6,7,8-Tetrahydrofolate | cytosol | 1.5.1.3 | 1240768.3.2154_12.peg or 1240768.3.3316_12.peg | -
5-Formyltetrahydrofolate:L-glutamate N-formiminotransferase | 5-formyltetrahydrofolate(2-) + L-glutamate <-> H+ + N-Formyl-L-glutamate + 5,6,7,8-Tetrahydrofolate | cytosol | - | WP_000004454.1 or BAE56_RS08585 | -
TetrahydrofolateL-glutamate gamma-ligase (ADP-forming) | ATP + L-glutamate + 5,6,7,8-Tetrahydrofolate -> ADP + H+ + phosphate + Tetrahydrofolyl-[Glu](2) | cytosol | 6.3.2.17 | 1240768.3.602_11_19.peg | -
Glutamate formiminotransferase (EC 2.1.2.5) @ Glutamate formyltransferase | 5-Formiminotetrahydrofolate + L-glutamate <-> N-Formimidoyl-L-glutamate + H+ + 5,6,7,8-Tetrahydrofolate | cytosol | 2.1.2.5 | WP_000004454.1 or BAE56_RS08585 | -
Glycine Cleavage System | Glycine + NAD+ + 5,6,7,8-Tetrahydrofolate -> CO2 + 5,10-Methylenetetrahydrofolate + NADH + Ammonium | cytosol | 2.1.2.10 | WP_000173474.1 or BAE56_RS04070 or WP_001028614.1 | -
methylenetetrahydrofolate reductase NADPH2 | 5-Methyltetrahydrofolate + NADP+ <-> 2 H+ + 5,10-Methylenetetrahydrofolate + NADPH | cytosol | 1.5.1.20 | WP_000007520.1 or BAE56_RS13460 | -
Methylenetetrahydrofolate Dehydrogenase (NADP) | 5,10-Methylenetetrahydrofolate + NADP+ <-> 5,10-Methenyltetrahydrofolate + NADPH | cytosol | 1.5.1.5 | BAE56_RS19040 and BAE56_RS19040 | -
aminomethyltransferase | 5-formyltetrahydrofolate(2-) + H+ <-> H2O + 5,10-Methenyltetrahydrofolate | cytosol | - | WP_001028614.1 or BAE56_RS04070 or WP_000173474.1 | -
Methenyltetrahydrofolate Cyclohydrolase | H2O + 5,10-Methenyltetrahydrofolate <-> 10-Formyltetrahydrofolate + H+ | cytosol | 3.5.4.9 | BAE56_RS19040 and BAE56_RS19040 | -
Folylpolyglutamate Synthetase (10Fthf) | 10-Formyltetrahydrofolate + ATP + 4 L-glutamate -> 10-formyltetrahydrofolate-[Glu](5) + ADP + 3 H2O + H+ + phosphate | cytosol | 6.3.2.17 | BAE56_RS03045 and BAE56_RS03045 | -
formyltetrahydrofolate deformylase | 10-Formyltetrahydrofolate + H2O -> Formate + H+ + 5,6,7,8-Tetrahydrofolate | cytosol | 3.5.1.10 | BAE56_RS19890 or WP_000555849.1 | -
rxn03005 | N2-Formyl-N1-(5-phospho-D-ribosyl)glycinamide + 2 H+ + 5,6,7,8-Tetrahydrofolate <-> N1-(5-Phospho-D-ribosyl)glycinamide + H2O + 5,10-Methenyltetrahydrofolate | cytosol | - | WP_001028614.1 or BAE56_RS04070 or WP_000173474.1 | -
dihydropteroate synthase | 2-Amino-4-hydroxy-6-hydroxymethyl-7,8-dihydropteridine diphosphate + 4-Aminobenzoate -> Dihydropteroate + Diphosphate | cytosol | 2.5.1.15 | 1240768.3.1623.peg or 1240768.3.2155.peg | -
alkaline phosphatase (Dihydroneopterin) | 7,8-dihydroneopterin 3-triphosphate(4-) + 3 H2O -> Dihydroneopterin + 2 H+ + 3 phosphate | cytosol | 3.1.3.1 | WP_001351506.1 or BAE56_RS18290 | -
dihydroneopterin aldolase | Dihydroneopterin -> 2-Amino-4-hydroxy-6-hydroxymethyl-7,8-dihydropteridine + glycolaldehyde | cytosol | 4.1.2.25 | 1240768.3.1496_7.peg | -
2-amino-4-hydroxy-6-hydroxymethyldihydropteridine diphosphokinase | 2-Amino-4-hydroxy-6-hydroxymethyl-7,8-dihydropteridine + ATP -> 2-Amino-4-hydroxy-6-hydroxymethyl-7,8-dihydropteridine diphosphate + AMP + H+ | cytosol | 2.7.6.3 | 1240768.3.3417.peg | -
Meso-diaminopimelate D-dehydrogenase | meso-2,6-Diaminoheptanedioate + H2O + NADP+ <-> H+ + L-2-Amino-6-oxopimelate + NADPH + Ammonium | cytosol | 1.4.1.16 | 1240768.3.1151.peg | -
Dihydroneopterin triphosphate pyrophosphatase | 7,8-dihydroneopterin 3-triphosphate(4-) + H2O -> Dihydroneopterin monophosphate + H+ + Diphosphate | cytosol | 3.6.1.- | - | -
Dihydroneopterin monophosphate dephosphorylase | Dihydroneopterin monophosphate + H2O -> Dihydroneopterin + phosphate | cytosol | 3.6.1.- | - | -
5-Formethyltetrahydrofolate Cyclo-Ligase | 5-formyltetrahydrofolate(2-) + ATP -> ADP + 5,10-Methenyltetrahydrofolate + phosphate | cytosol | 6.3.3.2 | WP_000192748.1 or BAE56_RS06180 | -
GTP 7, 8-8, 9-Dihydrolase | GTP + H2O -> Formamidopyrimidine nucleoside triphosphate | cytosol | 3.5.4.16 | BAE56_RS02255 or (BAE56_RS10990 or WP_001065695.1) | -
Formamidopyrimidine Nucleoside Triphosphate 7, 8-8, 9-Dihydrolase | Formamidopyrimidine nucleoside triphosphate + H2O -> 2,5-Diaminopyrimidine nucleoside triphosphate + Formate + H+ | cytosol | 3.5.4.16 | BAE56_RS02255 or (WP_001065695.1 or BAE56_RS10990) | -
GTP 7, 8-8, 9-Dihydrolase | 2,5-Diaminopyrimidine nucleoside triphosphate -> 2,5-Diamino-6-(5-triphosphoryl-3,4-trihydroxy-2-oxopentyl)- amino-4-oxopyrimidine | cytosol | 3.5.4.16 | BAE56_RS02255 or (WP_001065695.1 or BAE56_RS10990) | -
2-Amino-4-Hydroxy-6- (Erythro-1, 2, 3-Trihydroxypropyl) Dihydropteridine Triphosphate 7, 8-8, 9-Dihydrolase | 7,8-dihydroneopterin 3-triphosphate(4-) + H2O -> 2,5-Diamino-6-(5-triphosphoryl-3,4-trihydroxy-2-oxopentyl)- amino-4-oxopyrimidine | cytosol | 3.5.4.16 | BAE56_RS02255 or (BAE56_RS10990 or WP_001065695.1) | -